filtered-Reactions.tbl (DriesClose/Validation-PaRMMoSaHN): indole-3-acetate biosynthesis IV (bacteria)
Organism: an organism or community that the file does not name
7 reactions and 1 gene.

1. Acetamide amidohydrolase, EC 3.5.1.4
   H2O + Acetamide => NH3 + Acetate  (cytosol)
   Genes: EABAIN_00990

2. 2-phenylacetamide amidohydrolase, EC 3.5.1.4
   H2O + H+ + 2-Phenylacetamide => NH3 + PACT  (cytosol)
   Genes: EABAIN_00990

3. Indole-3-acetamide amidohydrolase, EC 3.5.1.4
   H2O + Indole-3-acetamide => NH3 + Indoleacetate  (cytosol)
   Genes: EABAIN_00990

4. 4-Guanidinobutanamide amidohydrolase, EC 3.5.1.4
   H2O + 4-Guanidinobutanamide => NH3 + 4-Guanidinobutanoate  (cytosol)
   Genes: EABAIN_00990

5. AMID5, EC 3.5.1.4
   H2O + Acrylamide => NH3 + Acrylate  (cytosol)
   Genes: EABAIN_00990

6. Acylamide aminohydrolase, EC 3.5.1.4
   H2O + Benzamide => NH3 + Benzoate  (cytosol)
   Genes: EABAIN_00990

7. Monocarboxylic acid amide amidohydrolase, EC 3.5.1.4
   H2O + Monocarboxylic acid amide => NH3 + Carboxylic acid  (cytosol)
   Genes: EABAIN_00990